S. cerevisiae genome-scale model (karinsasaki/metabolic-networks-modelling): Histidine metabolism
Organism: Saccharomyces cerevisiae S288C
9 reactions and 7 genes.

- 5-phospho-alpha-D-ribose 1-diphosphate_C5H13O14P3 + ATP_C10H16N5O13P3 -> 1-(5-phospho-D-ribosyl)-ATP_C15H25N5O20P4 + diphosphate_H4O7P2 in the cytosol. ATP phosphoribosyltransferase (EC 2.4.2.17), encoded by HIS1 [YER055C].
- 1-(5-phospho-D-ribosyl)-ATP_C15H25N5O20P4 -> phosphoribosyl-AMP_C15H23N5O14P2 + diphosphate_H4O7P2 in the cytosol. Phosphoribosyl-ATP pyrophosphohydrolase (EC 3.6.1.31), encoded by HIS4 [YCL030C].
- phosphoribosyl-AMP_C15H23N5O14P2 -> 1-(5-phospho-D-ribosyl)-5-[(5-phospho-D-ribosylamino)methylideneamino]imidazole-4-carboxamide_C15H25N5O15P2 in the cytosol. Phosphoribosyl-AMP cyclohydrolase (EC 3.5.4.19), encoded by HIS4 [YCL030C].
- 1-(5-phospho-D-ribosyl)-5-[(5-phospho-D-ribosylamino)methylideneamino]imidazole-4-carboxamide_C15H25N5O15P2 -> 5-[(5-phospho-1-deoxy-D-ribulos-1-ylamino)methylideneamino]-1-(5-phospho-D-ribosyl)imidazole-4-carboxamide_C15H25N5O15P2 in the cytosol. 1-(5-phosphoribosyl)-5-[(5-phosphoribosylamino)methylideneamino] imidazole-4-carboxamide isomerase (EC 5.3.1.16), encoded by HIS6 [YIL020C].
- L-glutamine_C5H10N2O3 + 5-[(5-phospho-1-deoxy-D-ribulos-1-ylamino)methylideneamino]-1-(5-phospho-D-ribosyl)imidazole-4-carboxamide_C15H25N5O15P2 -> 5-amino-1-(5-phospho-D-ribosyl)imidazole-4-carboxamide_C9H15N4O8P + D-erythro-1-(imidazol-4-yl)glycerol 3-phosphate_C6H11N2O6P + L-glutamate_C5H9NO4 in the cytosol. Imidazole glycerol phosphate synthase hisHF (EC 2.4.2.-), encoded by HIS7 [YBR248C].
- D-erythro-1-(imidazol-4-yl)glycerol 3-phosphate_C6H11N2O6P -> 3-(imidazol-4-yl)-2-oxopropyl phosphate_C6H9N2O5P in the cytosol. Imidazoleglycerol-phosphate dehydratase (EC 4.2.1.19), encoded by HIS3 [YOR202W].
- 3-(imidazol-4-yl)-2-oxopropyl phosphate_C6H9N2O5P + L-glutamate_C5H9NO4 -> 2-oxoglutarate_C5H6O5 + L-histidinol phosphate_C6H12N3O4P in the cytosol. Histidinol-phosphate aminotransferase (EC 2.6.1.9), encoded by HIS5 [YIL116W].
- L-histidinol phosphate_C6H12N3O4P -> L-histidinol_C6H11N3O + phosphate_H3O4P in the cytosol. Histidinol-phosphatase (EC 3.1.3.15), encoded by HIS2 [YFR025C].
- L-histidinol_C6H11N3O + 2 NAD(+)_C21H27N7O14P2 -> L-histidine_C6H9N3O2 + 2 NADH_C21H29N7O14P2 in the cytosol. Histidinol dehydrogenase (EC 1.1.1.23), encoded by HIS4 [YCL030C].

Genes: HIS1, HIS4, HIS6, HIS3, HIS5, HIS2, HIS7